One subsystem of AGORA2 Staphylococcus epidermidis NIHLM040, a genome-scale metabolic model of Staphylococcus epidermidis NIHLM040, version 2.01: 6 reactions and 13 genes.

reaction | equation | compartment | EC | gene rule | PMID
3, 4-Dihydroxyphenylethyleneglycol:NAD+ Oxidoreductase | 3,4-Dihydroxymandelaldehyde + proton + Nicotinamide adenine dinucleotide - reduced ⇌ 3,4-Dihydroxyphenylethyleneglycol + Nicotinamide adenine dinucleotide | cytosol | 1.1.1.1 | WP_002498444.1 or HMPREF9986_RS08595 or WP_002498582.1 or HMPREF9986_RS02905 | -
prephenate dehydrogenase | Nicotinamide adenine dinucleotide + Prephenate → 3-(4-hydroxyphenyl)pyruvate + Carbon dioxide + Nicotinamide adenine dinucleotide - reduced | cytosol | 1.3.1.12 | 979208.3.217_15.peg | -
4-Hydroxyphenylpyruvate:oxygen oxidoreductase (decarboxylating) | 2 3-(4-hydroxyphenyl)pyruvate + O2 → 2 4-hydroxyphenylacetate + 2 Carbon dioxide | cytosol | - | WP_002498440.1 | -
Tyrosine Transaminase | 2-Oxoglutarate + L-tyrosine ⇌ 3-(4-hydroxyphenyl)pyruvate + L-glutamate | cytosol | 2.6.1.1, 2.6.1.5, 2.6.1.57, 2.6.1.9 | 979208.3.1860_17.peg or 979208.3.2028_21.peg | -
PrephenateNADP+ oxidoreductase(decarboxylating) | Nicotinamide adenine dinucleotide phosphate + Prephenate → 3-(4-hydroxyphenyl)pyruvate + Carbon dioxide + Nicotinamide adenine dinucleotide phosphate - reduced | cytosol | 1.3.1.13 | HMPREF9986_RS10735 or WP_002497840.1 | -
ATP:[protein]-L-tyrosine O-phosphotransferase (receptor-type) | ATP + proton + Protein tyrosine ⇌ Protein Tyrosine Phosphate + ADP | cytosol | - | WP_002498334.1 or WP_002440376.1 or WP_002498882.1 | -

Genes: WP_002498444.1, HMPREF9986_RS08595, WP_002498582.1, HMPREF9986_RS02905, WP_002498440.1, 979208.3.217_15.peg, HMPREF9986_RS10735, WP_002497840.1, WP_002498334.1, WP_002440376.1, WP_002498882.1, 979208.3.1860_17.peg, 979208.3.2028_21.peg

Subsystem: Tyrosine metabolism